A KEGG organism pathway
Organism: Pectobacterium carotovorum subsp. carotovorum PCC21 (Prokaryotes > Bacteria > Enterobacteria > Pectobacterium) (part 7 of 9)
Derived from the reference map by orthology, which does not show that the pathway is active here.

## Further reactions
L-Glutamine <=> D-Glutamine (R00579, EC 5.1.1.10). Catalysed by amino-acid racemase: PCC21_011950.
Long-chain acyl-[acyl-carrier protein] <=> 5'-Methylthioadenosine. Acyl-[acyl-carrier protein] + S-Adenosyl-L-methionine <=> Acyl-carrier protein + 5'-Methylthioadenosine + N-Acyl-L-homoserine lactone (R08940, EC 2.3.1.184). Catalysed by acyl homoserine lactone synthase: PCC21_000940.
2-Methylprop-2-enoyl-CoA <=> (S)-3-Hydroxyisobutyryl-CoA. 2-Methylprop-2-enoyl-CoA + H2O <=> (S)-3-Hydroxyisobutyryl-CoA (R04224, EC 4.2.1.17). Catalysed by 3-hydroxyacyl-CoA dehydrogenase / enoyl-CoA hydratase / 3-hydroxybutyryl-CoA epimerase: PCC21_028900; 3-hydroxyacyl-CoA dehydrogenase / enoyl-CoA hydratase / 3-hydroxybutyryl-CoA epimerase / enoyl-CoA isomerase: PCC21_001940.
(S)-Methylmalonate semialdehyde <=> Propanoyl-CoA. (S)-Methylmalonate semialdehyde + CoA + NAD+ <=> Propanoyl-CoA + CO2 + NADH + H+ (R00935, EC 1.2.1.27). Catalysed by malonate-semialdehyde dehydrogenase (acetylating) / methylmalonate-semialdehyde dehydrogenase: PCC21_013630.
(9Z,12Z,15Z)-Octadecatrienoic acid <=> Phosphatidylcholine. Phosphatidylcholine + H2O <=> 1-Acyl-sn-glycero-3-phosphocholine + (9Z,12Z,15Z)-Octadecatrienoic acid (R07859, EC 3.1.1.4). Catalysed by phospholipase A1/A2: PCC21_039510.
(9Z,12Z,15Z)-Octadecatrienoic acid <=> Phosphatidylcholine. Phosphatidylcholine + H2O <=> 2-Acyl-sn-glycero-3-phosphocholine + (9Z,12Z,15Z)-Octadecatrienoic acid (R07860, EC 3.1.1.32). Catalysed by phospholipase A1/A2: PCC21_039510.
D-Phenylalanine <=> Phenylpyruvate. D-Phenylalanine + H2O + Quinone <=> Phenylpyruvate + Ammonia + Hydroquinone (R01374, EC 1.4.5.1). Catalysed by D-amino-acid dehydrogenase: PCC21_020180.
D-Phenylalanine <=> Phenylpyruvate. D-Phenylalanine + 2-Oxoglutarate <=> Phenylpyruvate + D-Glutamate (R01582, EC 2.6.1.21). Catalysed by D-alanine transaminase: PCC21_029410.
L-Phenylalanine <=> 2-Phenylacetamide. L-Phenylalanine + Oxygen <=> 2-Phenylacetamide + CO2 (R00698, EC 1.11.1.21). Catalysed by catalase-peroxidase: PCC21_025100.
Mandelonitrile <=> Prunasin. Prunasin + H2O <=> Mandelonitrile + D-Glucose (R02558, EC 3.2.1.21). Catalysed by beta-glucosidase: PCC21_015690.
Prunasin <=> Amygdalin. Prunasin + D-Glucose <=> Amygdalin + H2O (R02985, EC 3.2.1.21). Catalysed by beta-glucosidase: PCC21_015690.
Quercetin <=> Isoquercitrin. Isoquercitrin + H2O <=> Quercetin + beta-D-Glucose (R13065, EC 3.2.1.21). Catalysed by beta-glucosidase: PCC21_015690.
4-Coumaryl alcohol <=> p-Hydroxyphenyl lignin (R04007, EC 1.11.1.21). Catalysed by catalase-peroxidase: PCC21_025100.
Coniferyl alcohol <=> Guaiacyl lignin (R02596, EC 1.11.1.21). Catalysed by catalase-peroxidase: PCC21_025100.
Sinapyl alcohol <=> Syringyl lignin (R03919, EC 1.11.1.21). Catalysed by catalase-peroxidase: PCC21_025100.
Itaconate <=> Itaconyl-CoA. ATP + Itaconate + CoA <=> ADP + Orthophosphate + Itaconyl-CoA (R02404, EC 6.2.1.5). Catalysed by succinyl-CoA synthetase alpha subunit: PCC21_012720; succinyl-CoA synthetase beta subunit: PCC21_012710.
Glycerone phosphate <=> Methylglyoxal. Glycerone phosphate <=> Methylglyoxal + Orthophosphate (R01016, EC 4.2.3.3). Catalysed by methylglyoxal synthase: PCC21_026480.
2-Deoxy-5-keto-D-gluconic acid 6-phosphate <=> 2-Deoxy-5-keto-D-gluconic acid. 2-Deoxy-5-keto-D-gluconic acid + ATP <=> 2-Deoxy-5-keto-D-gluconic acid 6-phosphate + ADP (R05661, EC 2.7.1.92). Catalysed by 5-dehydro-2-deoxygluconokinase: PCC21_013740.
D-Ribulose 5-phosphate <=> D-Ribulose. ATP + D-Ribulose <=> ADP + D-Ribulose 5-phosphate (R01526, EC 2.7.1.16). Catalysed by L-ribulokinase: PCC21_020850.
GTP <=> GMP. GTP + H2O <=> GMP + Diphosphate (R00426, EC 3.6.1.9). Catalysed by nucleoside triphosphate diphosphatase: PCC21_033920.
GTP <=> Guanosine 3'-diphosphate 5'-triphosphate. ATP + GTP <=> AMP + Guanosine 3'-diphosphate 5'-triphosphate (R00429, EC 2.7.6.5). Catalysed by GTP pyrophosphokinase: PCC21_033930; GTP diphosphokinase / guanosine-3',5'-bis(diphosphate) 3'-diphosphatase: PCC21_000250.
Guanosine 3'-diphosphate 5'-triphosphate <=> Guanosine 3',5'-bis(diphosphate). Guanosine 3'-diphosphate 5'-triphosphate + H2O <=> Guanosine 3',5'-bis(diphosphate) + Orthophosphate (R03409, EC 3.6.1.11, 3.6.1.40). Catalysed by exopolyphosphatase / guanosine-5'-triphosphate,3'-diphosphate pyrophosphatase: PCC21_029840, PCC21_039930.
Guanosine 3',5'-bis(diphosphate) <=> GDP. Guanosine 3',5'-bis(diphosphate) + H2O <=> GDP + Diphosphate (R00336, EC 3.1.7.2). Catalysed by GTP diphosphokinase / guanosine-3',5'-bis(diphosphate) 3'-diphosphatase: PCC21_000250.
GDP <=> GTP. GTP + Pyruvate <=> GDP + Phosphoenolpyruvate (R00430, EC 2.7.1.40). Catalysed by pyruvate kinase: PCC21_018370, PCC21_025500.
GTP <=> 3',5'-Cyclic GMP. GTP <=> 3',5'-Cyclic GMP + Diphosphate (R00434, EC 4.6.1.1). Catalysed by adenylate cyclase, class 1: PCC21_039650; adenylate cyclase, class 2: PCC21_015640.
Guanine <=> GMP. GMP + Diphosphate <=> Guanine + 5-Phospho-alpha-D-ribose 1-diphosphate (R01229, EC 2.4.2.22, 2.4.2.8). Catalysed by hypoxanthine phosphoribosyltransferase: PCC21_031590; xanthine phosphoribosyltransferase: PCC21_032840.
Xanthine <=> Xanthosine 5'-phosphate. Xanthosine 5'-phosphate + Diphosphate <=> Xanthine + 5-Phospho-alpha-D-ribose 1-diphosphate (R02142, EC 2.4.2.22, 2.4.2.8). Catalysed by hypoxanthine phosphoribosyltransferase: PCC21_031590; xanthine phosphoribosyltransferase: PCC21_032840.
Xanthosine 5'-phosphate <=> Xanthosine. Xanthosine 5'-phosphate + H2O <=> Xanthosine + Orthophosphate (R02719, EC 3.1.3.5). Catalysed by 5'-nucleotidase / UDP-sugar diphosphatase: PCC21_011160.
Xanthosine <=> Xanthine. Xanthosine + Orthophosphate <=> Xanthine + alpha-D-Ribose 1-phosphate (R02297, EC 2.4.2.1). Catalysed by purine-nucleoside phosphorylase: PCC21_006290; purine/pyrimidine-nucleoside phosphorylase: PCC21_010320.
dGTP <=> dGMP. dGTP + H2O <=> dGMP + Diphosphate (R01855, EC 3.6.1.-). Catalysed by XTP/dITP diphosphohydrolase: PCC21_034580.
dGTP <=> Deoxyguanosine. dGTP + H2O <=> Deoxyguanosine + Triphosphate (R01856, EC 3.1.5.1). Catalysed by dGTPase: PCC21_031330.
Deoxyguanosine <=> dGMP. dGMP + H2O <=> Deoxyguanosine + Orthophosphate (R01968, EC 3.1.3.5, 3.1.3.89). Catalysed by 5'-deoxynucleotidase: PCC21_028430; 5'-nucleotidase / UDP-sugar diphosphatase: PCC21_011160.
Deoxyguanosine <=> Guanine. Deoxyguanosine + Orthophosphate <=> Guanine + 2-Deoxy-D-ribose 1-phosphate (R01969, EC 2.4.2.1). Catalysed by purine-nucleoside phosphorylase: PCC21_006290.
GTP <=> dGTP. GTP + Formate <=> dGTP + CO2 + H2O (R11633, EC 1.1.98.6). Catalysed by ribonucleoside-triphosphate reductase (formate): PCC21_003870.
Dihydrofolate <=> Folate. Dihydrofolate + NAD+ <=> Folate + NADH + H+ (R02235, EC 1.5.1.3). Catalysed by dihydrofolate reductase: PCC21_036390.
Folate <=> Tetrahydrofolate. Tetrahydrofolate + 2 NAD+ <=> Folate + 2 NADH + 2 H+ (R00937, EC 1.5.1.3). Catalysed by dihydrofolate reductase: PCC21_036390.
Tetrahydrofolate <=> 10-Formyltetrahydrofolate. 10-Formyltetrahydrofolate + H2O <=> Formate + Tetrahydrofolate (R00944, EC 3.5.1.10). Catalysed by formyltetrahydrofolate deformylase: PCC21_020370.
Folinic acid <=> 5,10-Methenyltetrahydrofolate. ATP + Folinic acid + H+ <=> ADP + Orthophosphate + 5,10-Methenyltetrahydrofolate (R02301, EC 6.3.3.2). Catalysed by 5-formyltetrahydrofolate cyclo-ligase: PCC21_004780.
Tetrahydrofolate <=> 10-Formyltetrahydrofolate. L-Methionyl-tRNA + 10-Formyltetrahydrofolate <=> Tetrahydrofolate + N-Formylmethionyl-tRNA (R03940, EC 2.1.2.9). Catalysed by methionyl-tRNA formyltransferase: PCC21_013320, PCC21_037790.
Tetrahydrofolate <=> 5,10-Methenyltetrahydrofolate. 5'-Phosphoribosylglycinamide + 5,10-Methenyltetrahydrofolate + H2O <=> 5'-Phosphoribosyl-N-formylglycinamide + Tetrahydrofolate (R04326, EC 2.1.2.2). Catalysed by phosphoribosylglycinamide formyltransferase 1: PCC21_011590.
Folate <=> Tetrahydrofolate. Tetrahydrofolate + 2 NADP+ <=> Folate + 2 NADPH + 2 H+ (R00940, EC 1.5.1.3). Catalysed by dihydrofolate reductase: PCC21_036390.
Dihydrofolate <=> Folate. Dihydrofolate + NADP+ <=> Folate + NADPH + H+ (R02236, EC 1.5.1.3). Catalysed by dihydrofolate reductase: PCC21_036390.
L-Methionine <=> Methanethiol. O-Acetyl-L-homoserine + Methanethiol <=> L-Methionine + Acetate (R00651, EC 2.5.1.49). Catalysed by O-acetylhomoserine (thiol)-lyase: PCC21_007280.
Thiosulfate <=> Sulfite. Thiosulfate + Cyanide ion <=> Sulfite + Thiocyanate (R01931, EC 2.8.1.1). Catalysed by thiosulfate/3-mercaptopyruvate sulfurtransferase: PCC21_030580; thiosulfate sulfurtransferase: PCC21_039230.
P1,P4-Bis(5'-adenosyl)tetraphosphate <=> ADP. P1,P4-Bis(5'-adenosyl)tetraphosphate + H2O <=> 2 ADP (R00125, EC 3.6.1.41). Catalysed by bis(5'-nucleosyl)-tetraphosphatase (symmetrical): PCC21_036350.
AMP <=> Adenine. AMP + H2O <=> Adenine + D-Ribose 5-phosphate (R00182, EC 3.2.2.4). Catalysed by AMP nucleosidase: PCC21_014400; pyrimidine/purine-5'-nucleotide nucleosidase: PCC21_009610.
Adenosine <=> Adenine. Adenosine + Orthophosphate <=> Adenine + alpha-D-Ribose 1-phosphate (R01561, EC 2.4.2.1). Catalysed by purine-nucleoside phosphorylase: PCC21_006290; purine-nucleoside/S-methyl-5'-thioadenosine phosphorylase / adenosine deaminase: PCC21_031780; purine/pyrimidine-nucleoside phosphorylase: PCC21_010320.
AMP <=> Adenine. AMP + Diphosphate <=> Adenine + 5-Phospho-alpha-D-ribose 1-diphosphate (R00190, EC 2.4.2.7). Catalysed by adenine phosphoribosyltransferase: PCC21_011080.
ATP <=> AMP. ATP + H2O <=> AMP + Diphosphate (R00087, EC 3.6.1.9). Catalysed by nucleoside triphosphate diphosphatase: PCC21_033920.
ATP <=> 3',5'-Cyclic AMP. ATP <=> 3',5'-Cyclic AMP + Diphosphate (R00089, EC 4.6.1.1). Catalysed by adenylate cyclase, class 1: PCC21_039650; adenylate cyclase, class 2: PCC21_015640.
3',5'-Cyclic AMP <=> AMP. 3',5'-Cyclic AMP + H2O <=> AMP (R00191, EC 3.1.4.53). Catalysed by 3',5'-cyclic-AMP phosphodiesterase: PCC21_003300, PCC21_006590, PCC21_040280.
dATP <=> dADP. dATP + Pyruvate <=> dADP + Phosphoenolpyruvate (R01138, EC 2.7.1.40). Catalysed by pyruvate kinase: PCC21_018370, PCC21_025500.
dADP <=> dAMP. ATP + dAMP <=> ADP + dADP (R01547, EC 2.7.4.3). Catalysed by adenylate kinase: PCC21_011130.
dAMP <=> Deoxyadenosine. dAMP + H2O <=> Deoxyadenosine + Orthophosphate (R02088, EC 3.1.3.5, 3.1.3.89). Catalysed by 5'-deoxynucleotidase: PCC21_028430; 5'-nucleotidase / UDP-sugar diphosphatase: PCC21_011160.
Deoxyadenosine <=> Deoxyinosine. Deoxyadenosine + H2O <=> Deoxyinosine + Ammonia (R02556, EC 3.5.4.4). Catalysed by adenosine deaminase: PCC21_020930.
Deoxyadenosine <=> Adenine. Deoxyadenosine + Orthophosphate <=> Adenine + 2-Deoxy-D-ribose 1-phosphate (R02557, EC 2.4.2.1). Catalysed by purine-nucleoside phosphorylase: PCC21_006290.
ATP <=> dATP. ATP + Formate <=> dATP + CO2 + H2O (R11634, EC 1.1.98.6). Catalysed by ribonucleoside-triphosphate reductase (formate): PCC21_003870.
Methanesulfonic acid <=> Sulfite. Methanesulfonic acid + Reduced FMN + Oxygen <=> FMN + Sulfite + H2O + Formaldehyde (R10206, EC 1.14.14.34, 1.14.14.5). Catalysed by alkanesulfonate monooxygenase: PCC21_041740.
L-Methionine <=> L-Methionine S-oxide. L-Methionine + Thioredoxin disulfide + H2O <=> L-Methionine S-oxide + Thioredoxin (R02025, EC 1.8.4.14). Catalysed by L-methionine (R)-S-oxide reductase: PCC21_019120.
Cob(I)yrinate a,c diamide <=> Adenosyl cobyrinate a,c diamide. Cob(I)yrinate a,c diamide + ATP <=> Adenosyl cobyrinate a,c diamide + Triphosphate (R05220, EC 2.5.1.17). Catalysed by cob(I)alamin adenosyltransferase: PCC21_020690.
1-(5'-Phosphoribosyl)-5-amino-4-imidazolecarboxamide <=> 5-Amino-4-imidazolecarboxyamide. 1-(5'-Phosphoribosyl)-5-amino-4-imidazolecarboxamide + Diphosphate <=> 5-Amino-4-imidazolecarboxyamide + 5-Phospho-alpha-D-ribose 1-diphosphate (R04378, EC 2.4.2.7). Catalysed by adenine phosphoribosyltransferase: PCC21_011080.
Hypoxanthine <=> Deoxyinosine. Deoxyinosine + Orthophosphate <=> Hypoxanthine + 2-Deoxy-D-ribose 1-phosphate (R02748, EC 2.4.2.1). Catalysed by purine-nucleoside phosphorylase: PCC21_006290.
IMP <=> Hypoxanthine. IMP + Diphosphate <=> Hypoxanthine + 5-Phospho-alpha-D-ribose 1-diphosphate (R01132, EC 2.4.2.8). Catalysed by hypoxanthine phosphoribosyltransferase: PCC21_031590.
IMP <=> GMP. IMP + Ammonia + NADP+ <=> GMP + NADPH + H+ (R01134, EC 1.7.1.7). Catalysed by GMP reductase: PCC21_035720.
Dimethylallyl diphosphate <=> tRNA containing 6-isopentenyladenosine. Dimethylallyl diphosphate + tRNA adenine <=> Diphosphate + tRNA containing 6-isopentenyladenosine (R01122, EC 2.5.1.75). Catalysed by tRNA dimethylallyltransferase: PCC21_037090.
3-Methyl-2-oxobutanoic acid <=> L-Valine. L-Valine + Pyruvate <=> 3-Methyl-2-oxobutanoic acid + L-Alanine (R01215, EC 2.6.1.66). Catalysed by valine--pyruvate aminotransferase: PCC21_041380; alanine-synthesizing transaminase: PCC21_028420.
2-Oxobutanoate <=> Propanoyl-CoA. 2-Oxobutanoate + CoA <=> Propanoyl-CoA + Formate (R06987, EC 2.3.1.54). Catalysed by formate C-acetyltransferase: PCC21_017360.
alpha-D-Glucose <=> D-Fructose (R00878, EC 5.3.1.5). Catalysed by xylose isomerase: PCC21_000870.
D-Fructose <=> D-Fructose 6-phosphate. ATP + D-Fructose <=> ADP + D-Fructose 6-phosphate (R00760, EC 2.7.1.4). Catalysed by fructokinase: PCC21_003670, PCC21_010390.
D-Fructose 1-phosphate <=> Glycerone phosphate. D-Fructose 1-phosphate <=> Glycerone phosphate + D-Glyceraldehyde (R02568, EC 4.1.2.13). Catalysed by fructose-bisphosphate aldolase, class II: PCC21_003370, PCC21_003380, PCC21_036860.
D-Fructose 1-phosphate <=> D-Fructose 1,6-bisphosphate. ATP + D-Fructose 1-phosphate <=> ADP + D-Fructose 1,6-bisphosphate (R13203, EC 2.7.1.56). Catalysed by 1-phosphofructokinase: PCC21_016580.
D-Mannose <=> D-Mannose 6-phosphate. Protein N(pi)-phospho-L-histidine + D-Mannose <=> Protein histidine + D-Mannose 6-phosphate (R02630, EC 2.7.1.191). Catalysed by mannose PTS system EIIAB component: PCC21_019840; mannose PTS system EIIC component: PCC21_019830; mannose PTS system EIID component: PCC21_019820.
D-Fructose <=> D-Fructose 1-phosphate. Protein N(pi)-phospho-L-histidine + D-Fructose <=> Protein histidine + D-Fructose 1-phosphate (R03232, EC 2.7.1.202). Catalysed by fructose PTS system EIIA component: PCC21_003410; fructose PTS system EIIB component: PCC21_003400; fructose PTS system EIIBC or EIIC component: PCC21_003390, PCC21_016590.
alpha-D-Glucose <=> beta-D-Glucose (R01602, EC 5.1.3.3). Catalysed by aldose 1-epimerase: PCC21_012970.
beta-D-Glucose <=> beta-D-Glucose 6-phosphate. ATP + beta-D-Glucose <=> ADP + beta-D-Glucose 6-phosphate (R01600, EC 2.7.1.2). Catalysed by glucokinase: PCC21_013110.
alpha-D-Glucose 6-phosphate <=> alpha-D-Glucose. Protein N(pi)-phospho-L-histidine + D-Glucose <=> Protein histidine + alpha-D-Glucose 6-phosphate (R02738, EC 2.7.1.199). Catalysed by sugar PTS system EIIA component: PCC21_007950; glucose PTS system EIICB or EIICBA component: PCC21_026040; maltose/glucose PTS system EIICB component: PCC21_030560.
CTP <=> CMP. CTP + H2O <=> CMP + Diphosphate (R00515, EC 3.6.1.9, 3.6.1.-). Catalysed by nucleoside triphosphate diphosphatase: PCC21_033920; nucleoside triphosphate pyrophosphatase: PCC21_002650.
CMP <=> Cytosine. CMP + H2O <=> Cytosine + D-Ribose 5-phosphate (R00510, EC 3.2.2.10). Catalysed by pyrimidine/purine-5'-nucleotide nucleosidase: PCC21_009610.
CMP <=> Cytidine. CMP + H2O <=> Cytidine + Orthophosphate (R00511, EC 3.1.3.5). Catalysed by 5'-nucleotidase / UDP-sugar diphosphatase: PCC21_011160.
Cytidine <=> Uridine. Cytidine + H2O <=> Uridine + Ammonia (R01878, EC 3.5.4.5). Catalysed by cytidine deaminase: PCC21_015220.
Cytidine <=> Cytosine. Cytidine + Orthophosphate <=> Cytosine + alpha-D-Ribose 1-phosphate (R02296, EC 2.4.2.2). Catalysed by purine/pyrimidine-nucleoside phosphorylase: PCC21_010320.
CMP <=> Cytidine. ATP + Cytidine <=> ADP + CMP (R00513, EC 2.7.1.48). Catalysed by uridine kinase: PCC21_013210.
CMP <=> Cytidine. UTP + Cytidine <=> UDP + CMP (R00516). Catalysed by uridine kinase: PCC21_013210.
CMP <=> Cytidine. GTP + Cytidine <=> GDP + CMP (R00517, EC 2.7.1.48). Catalysed by uridine kinase: PCC21_013210.
CMP <=> Cytidine. dATP + Cytidine <=> dADP + CMP (R01548). Catalysed by uridine kinase: PCC21_013210.
CMP <=> Cytidine. dGTP + Cytidine <=> dGDP + CMP (R02091). Catalysed by uridine kinase: PCC21_013210.
CMP <=> Cytidine. dCTP + Cytidine <=> dCDP + CMP (R02371). Catalysed by uridine kinase: PCC21_013210.
CMP <=> Cytidine. dUTP + Cytidine <=> dUDP + CMP (R02372). Catalysed by uridine kinase: PCC21_013210.
CDP <=> CMP. ATP + CMP <=> ADP + CDP (R00512, EC 2.7.4.25). Catalysed by CMP/dCMP kinase: PCC21_017410.
dCTP <=> dUTP. dCTP + H2O <=> dUTP + Ammonia (R02325, EC 3.5.4.13). Catalysed by dCTP deaminase: PCC21_013220.
dUDP <=> dUMP. ATP + dUMP <=> ADP + dUDP (R02098, EC 2.7.4.9). Catalysed by dTMP kinase: PCC21_026070.
dUTP <=> UTP. UTP + Formate <=> dUTP + CO2 + H2O (R11635, EC 1.1.98.6). Catalysed by ribonucleoside-triphosphate reductase (formate): PCC21_003870.
CTP <=> dCTP. CTP + Formate <=> dCTP + CO2 + H2O (R11636, EC 1.1.98.6). Catalysed by ribonucleoside-triphosphate reductase (formate): PCC21_003870.
D-Lysine <=> 6-Amino-2-oxohexanoate. D-Lysine + 2-Oxo acid <=> 6-Amino-2-oxohexanoate + D-Amino acid (R02851, EC 2.6.1.21). Catalysed by D-alanine transaminase: PCC21_029410.
L-Serine <=> D-Serine (R00589, EC 5.1.1.10). Catalysed by amino-acid racemase: PCC21_011950.
L-Serine <=> Dehydroalanine. L-Serine <=> Dehydroalanine + H2O (R00590, EC 4.3.1.17). Catalysed by L-serine dehydratase: PCC21_019900, PCC21_029780.
L-Serine <=> L-Cysteine. L-Serine + Hydrogen sulfide <=> L-Cysteine + H2O (R00891, EC 4.2.1.22). Catalysed by cystathionine beta-synthase: PCC21_038950.
L-Serine <=> 5,10-Methylenetetrahydromethanopterin. L-Serine + 5,6,7,8-Tetrahydromethanopterin <=> 5,10-Methylenetetrahydromethanopterin + Glycine + H2O (R09099, EC 2.1.2.1). Catalysed by glycine hydroxymethyltransferase: PCC21_030820, PCC21_038260.
D-Glycerate <=> 2-Hydroxy-3-oxopropanoate. D-Glycerate + NAD+ <=> 2-Hydroxy-3-oxopropanoate + NADH + H+ (R01745, EC 1.1.1.60). Catalysed by 2-hydroxy-3-oxopropionate reductase: PCC21_033970.
D-Glycerate <=> 2-Hydroxy-3-oxopropanoate. D-Glycerate + NADP+ <=> 2-Hydroxy-3-oxopropanoate + NADPH + H+ (R01747, EC 1.1.1.60). Catalysed by 2-hydroxy-3-oxopropionate reductase: PCC21_033970.
Chitobiose <=> N-Acetyl-D-glucosamine. Chitobiose + H2O <=> 2 N-Acetyl-D-glucosamine (R00022, EC 3.2.1.52). Catalysed by beta-N-acetylhexosaminidase: PCC21_025970.
Uroporphyrinogen I <=> Coproporphyrinogen I. Uroporphyrinogen I <=> Coproporphyrinogen I + 4 CO2 (R04972, EC 4.1.1.37). Catalysed by uroporphyrinogen decarboxylase: PCC21_002250.
Heme <=> Heme O. Heme + H2O + trans,trans-Farnesyl diphosphate <=> Heme O + Diphosphate (R07411, EC 2.5.1.141). Catalysed by heme o synthase: PCC21_010710.
Hydroxyproline <=> L-1-Pyrroline-3-hydroxy-5-carboxylate. Hydroxyproline + NAD+ <=> L-1-Pyrroline-3-hydroxy-5-carboxylate + NADH + H+ (R03291, EC 1.5.1.2). Catalysed by pyrroline-5-carboxylate reductase: PCC21_034550.
Hydroxyproline <=> L-1-Pyrroline-3-hydroxy-5-carboxylate. Hydroxyproline + NADP+ <=> L-1-Pyrroline-3-hydroxy-5-carboxylate + NADPH + H+ (R03293, EC 1.5.1.2). Catalysed by pyrroline-5-carboxylate reductase: PCC21_034550.
alpha-D-Ribose 1-phosphate <=> D-Ribose 5-phosphate (R01057, EC 5.4.2.2, 5.4.2.7). Catalysed by phosphoglucomutase: PCC21_012430; phosphopentomutase: PCC21_006280.
UMP <=> UTP. UTP + H2O <=> UMP + Diphosphate (R00662, EC 3.6.1.9, 3.6.1.-). Catalysed by nucleoside triphosphate diphosphatase: PCC21_033920; nucleoside triphosphate pyrophosphatase: PCC21_002650; UTP pyrophosphatase: PCC21_034950.
UMP <=> Uridine. UMP + H2O <=> Uridine + Orthophosphate (R00963, EC 3.1.3.5). Catalysed by 5'-nucleotidase / UDP-sugar diphosphatase: PCC21_011160.
UMP <=> Uracil. UMP + Diphosphate <=> Uracil + 5-Phospho-alpha-D-ribose 1-diphosphate (R00966, EC 2.4.2.9). Catalysed by uracil phosphoribosyltransferase: PCC21_011610.
UMP <=> Uridine. UTP + Uridine <=> UDP + UMP (R00967). Catalysed by uridine kinase: PCC21_013210.
UMP <=> Uridine. GTP + Uridine <=> GDP + UMP (R00968, EC 2.7.1.48). Catalysed by uridine kinase: PCC21_013210.
UMP <=> Uridine. ITP + Uridine <=> IDP + UMP (R00970). Catalysed by uridine kinase: PCC21_013210.
UMP <=> Uridine. dGTP + Uridine <=> dGDP + UMP (R01880). Catalysed by uridine kinase: PCC21_013210.
UMP <=> Uridine. dTTP + Uridine <=> dTDP + UMP (R02097). Catalysed by uridine kinase: PCC21_013210.
UMP <=> Uridine. dCTP + Uridine <=> dCDP + UMP (R02327). Catalysed by uridine kinase: PCC21_013210.
UMP <=> Uridine. dUTP + Uridine <=> dUDP + UMP (R02332). Catalysed by uridine kinase: PCC21_013210.
UMP <=> Uracil. UMP + H2O <=> Uracil + D-Ribose 5-phosphate (R12955, EC 3.2.2.10). Catalysed by pyrimidine/purine-5'-nucleotide nucleosidase: PCC21_009610.
Riboflavin <=> FMN. FMN + H2O <=> Riboflavin + Orthophosphate (R00548, EC 3.1.3.102, 3.1.3.2). Catalysed by 4-phytase / acid phosphatase: PCC21_039770; FMN hydrolase / 5-amino-6-(5-phospho-D-ribitylamino)uracil phosphatase: PCC21_039580.
Thiamin diphosphate <=> Thiamin monophosphate. Thiamin diphosphate + H2O <=> Thiamin monophosphate + Orthophosphate (R00615, EC 3.6.1.-). Catalysed by ribosome biogenesis GTPase / thiamine phosphate phosphatase: PCC21_037420.
Thiamin diphosphate <=> Thiamin triphosphate. Thiamin diphosphate + ADP <=> Thiamin triphosphate + AMP (R11319, EC 2.7.4.3). Catalysed by adenylate kinase: PCC21_011130.
Inositol 1-phosphate <=> myo-Inositol. Inositol 1-phosphate + H2O <=> myo-Inositol + Orthophosphate (R01185, EC 3.1.3.25). Catalysed by myo-inositol-1(or 4)-monophosphatase: PCC21_030710.
myo-Inositol <=> 2,4,6/3,5-Pentahydroxycyclohexanone. myo-Inositol + NAD+ <=> 2,4,6/3,5-Pentahydroxycyclohexanone + NADH + H+ (R01183, EC 1.1.1.18). Catalysed by myo-inositol 2-dehydrogenase / D-chiro-inositol 1-dehydrogenase: PCC21_013690.
2,4,6/3,5-Pentahydroxycyclohexanone <=> 3D-3,5/4-Trihydroxycyclohexane-1,2-dione. 2,4,6/3,5-Pentahydroxycyclohexanone <=> 3D-3,5/4-Trihydroxycyclohexane-1,2-dione + H2O (R02782, EC 4.2.1.44). Catalysed by inosose dehydratase: PCC21_013750.
3D-3,5/4-Trihydroxycyclohexane-1,2-dione <=> 5-Deoxy-D-glucuronate. 3D-3,5/4-Trihydroxycyclohexane-1,2-dione + H2O <=> 5-Deoxy-D-glucuronate (R08603, EC 3.7.1.22). Catalysed by 3D-(3,5/4)-trihydroxycyclohexane-1,2-dione acylhydrolase (decyclizing): PCC21_013640.
5-Deoxy-D-glucuronate <=> 2-Deoxy-5-keto-D-gluconic acid (R08503, EC 5.3.1.30). Catalysed by 5-deoxy-glucuronate isomerase: PCC21_013760.
Menaquinone <=> Menaquinol. Menaquinone + H+ + NADH <=> Menaquinol + NAD+ (R02964, EC 1.6.5.2). Catalysed by NAD(P)H dehydrogenase (quinone): PCC21_008670; NAD(P)H dehydrogenase (quinone): PCC21_034300; NAD(P)H dehydrogenase (quinone): PCC21_042120.
2-Polyprenyl-6-methoxyphenol <=> 2-Polyprenyl-6-methoxy-1,4-benzoquinone. 2-Polyprenyl-6-methoxyphenol + Oxygen <=> 2-Polyprenyl-6-methoxy-1,4-benzoquinone + H2O (R08773, EC 1.14.13.-). Catalysed by 2-octaprenyl-6-methoxyphenol hydroxylase: PCC21_004740.
2-Polyprenyl-6-methoxy-1,4-benzoquinone <=> 2-Polyprenyl-3-methyl-6-methoxy-1,4-benzoquinone. 2-Polyprenyl-6-methoxy-1,4-benzoquinone + S-Adenosyl-L-methionine <=> 2-Polyprenyl-3-methyl-6-methoxy-1,4-benzoquinone + S-Adenosyl-L-homocysteine (R08774). Catalysed by demethylmenaquinone methyltransferase / 2-methoxy-6-polyprenyl-1,4-benzoquinol methylase: PCC21_001820.
2-Polyprenyl-3-methyl-6-methoxy-1,4-benzoquinone <=> 2-Polyprenyl-3-methyl-5-hydroxy-6-methoxy-1,4-benzoquinone. 2-Polyprenyl-3-methyl-6-methoxy-1,4-benzoquinone + Reduced acceptor + Oxygen <=> 2-Polyprenyl-3-methyl-5-hydroxy-6-methoxy-1,4-benzoquinone + Acceptor + H2O (R08775, EC 1.14.13.-). Catalysed by 3-demethoxyubiquinol 3-hydroxylase: PCC21_012220.
Links Ubiquinol and Ubiquinone. 2 Ubiquinol + Oxygen + 4 H+ <=> 2 Ubiquinone + 2 H2O + 4 H+ (R11325, EC 7.1.1.7). Catalysed by cytochrome bd ubiquinol oxidase subunit I: PCC21_012740, PCC21_028060; cytochrome bd ubiquinol oxidase subunit II: PCC21_012750, PCC21_028070.
Links Ubiquinol and Ubiquinone. 2 Ubiquinol + Oxygen + 8 H+ <=> 2 Ubiquinone + 2 H2O + 8 H+ (R11335, EC 7.1.1.3). Catalysed by cytochrome o ubiquinol oxidase subunit II: PCC21_010750; cytochrome o ubiquinol oxidase subunit I: PCC21_010740.
L-Homocysteine <=> L-Methionine. S-Methyl-L-methionine + L-Homocysteine <=> 2 L-Methionine (R11063, EC 2.1.1.10). Catalysed by homocysteine S-methyltransferase: PCC21_015620.
meso-2,6-Diaminoheptanedioate <=> UDP-N-acetylmuramoyl-L-alanyl-gamma-D-glutamyl-meso-2,6-diaminopimelate. ATP + UDP-N-acetylmuramoyl-L-alanyl-D-glutamate + meso-2,6-Diaminoheptanedioate <=> ADP + Orthophosphate + UDP-N-acetylmuramoyl-L-alanyl-gamma-D-glutamyl-meso-2,6-diaminopimelate (R02788, EC 6.3.2.13). Catalysed by UDP-N-acetylmuramoyl-L-alanyl-D-glutamate--2,6-diaminopimelate ligase: PCC21_035920.
UDP-N-acetylmuramoyl-L-alanyl-gamma-D-glutamyl-meso-2,6-diaminopimelate <=> UDP-N-acetylmuramoyl-L-alanyl-D-glutamyl-6-carboxy-L-lysyl-D-alanyl-D-alanine. ATP + UDP-N-acetylmuramoyl-L-alanyl-gamma-D-glutamyl-meso-2,6-diaminopimelate + D-Alanyl-D-alanine <=> ADP + Orthophosphate + UDP-N-acetylmuramoyl-L-alanyl-D-glutamyl-6-carboxy-L-lysyl-D-alanyl-D-alanine (R04617, EC 6.3.2.10). Catalysed by UDP-N-acetylmuramoyl-tripeptide--D-alanyl-D-alanine ligase: PCC21_035910.
UDP-N-acetylmuramoyl-L-alanyl-D-glutamyl-6-carboxy-L-lysyl-D-alanyl-D-alanine <=> Undecaprenyl-diphospho-N-acetylmuramoyl-L-alanyl-D-glutamyl-meso-2,6-diaminopimeloyl-D-alanyl-D-alanine. UDP-N-acetylmuramoyl-L-alanyl-D-glutamyl-6-carboxy-L-lysyl-D-alanyl-D-alanine + di-trans,poly-cis-Undecaprenyl phosphate <=> UMP + Undecaprenyl-diphospho-N-acetylmuramoyl-L-alanyl-D-glutamyl-meso-2,6-diaminopimeloyl-D-alanyl-D-alanine (R05630, EC 2.7.8.13). Catalysed by phospho-N-acetylmuramoyl-pentapeptide-transferase: PCC21_035900.
Undecaprenyl-diphospho-N-acetylmuramoyl-L-alanyl-D-glutamyl-meso-2,6-diaminopimeloyl-D-alanyl-D-alanine <=> Undecaprenyl-diphospho-N-acetylmuramoyl-(N-acetylglucosamine)-L-alanyl-D-glutamyl-meso-2,6-diaminopimeloyl-D-alanyl-D-alanine. Undecaprenyl-diphospho-N-acetylmuramoyl-L-alanyl-D-glutamyl-meso-2,6-diaminopimeloyl-D-alanyl-D-alanine + UDP-N-acetyl-alpha-D-glucosamine <=> Undecaprenyl-diphospho-N-acetylmuramoyl-(N-acetylglucosamine)-L-alanyl-D-glutamyl-meso-2,6-diaminopimeloyl-D-alanyl-D-alanine + UDP (R05032, EC 2.4.1.227). Catalysed by UDP-N-acetylglucosamine--N-acetylmuramyl-(pentapeptide) pyrophosphoryl-undecaprenol N-acetylglucosamine transferase: PCC21_035870.
UDP-glucose <=> D-Glucose 1-phosphate. UDP-glucose + H2O <=> UMP + D-Glucose 1-phosphate (R00287, EC 3.6.1.9). Catalysed by nucleoside triphosphate diphosphatase: PCC21_033920.
Sucrose <=> D-Glucose + D-Fructose. Sucrose + H2O <=> D-Fructose + D-Glucose (R00801, EC 3.2.1.20, 3.2.1.26). Catalysed by alpha-glucosidase: PCC21_024510; beta-fructofuranosidase: PCC21_003640.
alpha,alpha'-Trehalose 6-phosphate <=> D-Glucose. H2O + alpha,alpha'-Trehalose 6-phosphate <=> D-Glucose + D-Glucose 6-phosphate (R00837, EC 3.2.1.122, 3.2.1.93). Catalysed by trehalose-6-phosphate hydrolase: PCC21_028260; maltose-6'-phosphate glucosidase: PCC21_030570.
UDP-glucose <=> Cellulose. UDP-glucose + Cellulose <=> UDP + Cellulose (R02889, EC 2.4.1.12). Catalysed by cellulose synthase (UDP-forming): PCC21_041310.
Cellobiose <=> D-Glucose. Cellobiose + H2O <=> 2 D-Glucose (R00306, EC 3.2.1.21). Catalysed by beta-glucosidase: PCC21_015690.
Cellulose <=> Cellodextrin. Cellulose + H2O <=> Cellulose + Cellodextrin (R11307, EC 3.2.1.4). Catalysed by endoglucanase: PCC21_024390.
Cellodextrin <=> Cellobiose. Cellodextrin + (n-2) H2O <=> (n-2) D-Glucose + Cellobiose (R02887, EC 3.2.1.21). Catalysed by beta-glucosidase: PCC21_015690.
Cellodextrin <=> Cellobiose (R11308, EC 3.2.1.4). Catalysed by endoglucanase: PCC21_024390.
beta-D-Glucoside <=> D-Glucose. beta-D-Glucoside + H2O <=> D-Glucose + ROH (R03527, EC 3.2.1.21). Catalysed by beta-glucosidase: PCC21_015690.
D-Glucarate <=> 5-Dehydro-4-deoxy-D-glucarate. D-Glucarate <=> 5-Dehydro-4-deoxy-D-glucarate + H2O (R02752, EC 4.2.1.40). Catalysed by glucarate dehydratase: PCC21_033990.

Name of this pathway: Metabolic pathways - Pectobacterium carotovorum subsp. carotovorum PCC21
KEGG pathway pcc01100
